A KEGG organism pathway
Organism: Listeria monocytogenes SLCC2755 (serotype 1/2b) (Prokaryotes > Bacteria > Bacilli > Listeria) (part 1 of 2)
Genes are placed on KEGG's reference pathway by orthology. The organism may not use every step.

Reaction sequence 1
Step 1: Chorismate <=> Isochorismate (R01717, EC 5.4.4.2). Catalysed by menaquinone-specific isochorismate synthase: menF (LMOSLCC2755_1688).
Step 2: Isochorismate => 2-Succinyl-5-enolpyruvyl-6-hydroxy-3-cyclohexene-1-carboxylate. Isochorismate + 2-Oxoglutarate <=> 2-Succinyl-5-enolpyruvyl-6-hydroxy-3-cyclohexene-1-carboxylate + CO2 (R08165, EC 2.2.1.9). Catalysed by 2-succinyl-5-enolpyruvyl-6-hydroxy-3-cyclohexene-1-carboxylate synthase: menD (LMOSLCC2755_1687).
Step 3: 2-Succinyl-5-enolpyruvyl-6-hydroxy-3-cyclohexene-1-carboxylate => (1R,6R)-6-Hydroxy-2-succinylcyclohexa-2,4-diene-1-carboxylate. 2-Succinyl-5-enolpyruvyl-6-hydroxy-3-cyclohexene-1-carboxylate <=> (1R,6R)-6-Hydroxy-2-succinylcyclohexa-2,4-diene-1-carboxylate + Pyruvate (R08166, EC 4.2.99.20). Catalysed by 2-succinyl-6-hydroxy-2,4-cyclohexadiene-1-carboxylate synthase: LMOSLCC2755_1686.
Step 4: (1R,6R)-6-Hydroxy-2-succinylcyclohexa-2,4-diene-1-carboxylate => 2-Succinylbenzoate. 2-Succinylbenzoate + H2O <=> (1R,6R)-6-Hydroxy-2-succinylcyclohexa-2,4-diene-1-carboxylate (R04031, EC 4.2.1.113). Catalysed by o-succinylbenzoate synthase: menC (LMOSLCC2755_2526).
Step 5: 2-Succinylbenzoate => 2-Succinylbenzoyl-CoA. ATP + 2-Succinylbenzoate + CoA <=> AMP + Diphosphate + 2-Succinylbenzoyl-CoA (R04030, EC 6.2.1.26). Catalysed by o-succinylbenzoate---CoA ligase: menE (LMOSLCC2755_1684).
Step 6: 2-Succinylbenzoyl-CoA => 1,4-Dihydroxy-2-naphthoyl-CoA. 2-Succinylbenzoyl-CoA <=> 1,4-Dihydroxy-2-naphthoyl-CoA + H2O (R07263, EC 4.1.3.36). Catalysed by naphthoate synthase: menB (LMOSLCC2755_1685).
Step 7: 1,4-Dihydroxy-2-naphthoyl-CoA => 1,4-Dihydroxy-2-naphthoate. 1,4-Dihydroxy-2-naphthoyl-CoA + H2O <=> 1,4-Dihydroxy-2-naphthoate + CoA (R07262, EC 3.1.2.28). Catalysed by 1,4-dihydroxy-2-naphthoyl-CoA hydrolase: LMOSLCC2755_2390.
Step 8: 1,4-Dihydroxy-2-naphthoate + all-trans-Polyprenyl diphosphate => Demethylmenaquinol. all-trans-Polyprenyl diphosphate + 1,4-Dihydroxy-2-naphthoate <=> Demethylmenaquinol + Diphosphate + CO2 (R10757, EC 2.5.1.74). Catalysed by 1,4-dihydroxy-2-naphthoate polyprenyltransferase: menA (LMOSLCC2755_1689).
Step 9: Demethylmenaquinol => Menaquinol. Demethylmenaquinol + S-Adenosyl-L-methionine <=> Menaquinol + S-Adenosyl-L-homocysteine (R09736, EC 2.1.1.163). Catalysed by demethylmenaquinone methyltransferase / 2-methoxy-6-polyprenyl-1,4-benzoquinol methylase: menH (LMOSLCC2755_1991).

Reaction sequence 2
Step 1: L-Glutamyl-tRNA(Glu) => (S)-4-Amino-5-oxopentanoate. L-Glutamyl-tRNA(Glu) + NADPH + H+ <=> (S)-4-Amino-5-oxopentanoate + tRNA(Glu) + NADP+ (R04109, EC 1.2.1.70). Catalysed by glutamyl-tRNA reductase: hemA (LMOSLCC2755_1565).
Step 2: (S)-4-Amino-5-oxopentanoate => 5-Aminolevulinate. 5-Aminolevulinate <=> (S)-4-Amino-5-oxopentanoate (R02272, EC 5.4.3.8). Catalysed by glutamate-1-semialdehyde 2,1-aminomutase: hemL (LMOSLCC2755_1561), gsaB (LMOSLCC2755_1697).
Step 3: 5-Aminolevulinate => Porphobilinogen. 2 5-Aminolevulinate <=> Porphobilinogen + 2 H2O (R00036, EC 4.2.1.24). Catalysed by porphobilinogen synthase: hemB (LMOSLCC2755_1562).
Step 4: Porphobilinogen => Hydroxymethylbilane. 4 Porphobilinogen + H2O <=> Hydroxymethylbilane + 4 Ammonia (R00084, EC 2.5.1.61). Catalysed by hydroxymethylbilane synthase: hemC (LMOSLCC2755_1564).
Step 5: Hydroxymethylbilane => Uroporphyrinogen III. Hydroxymethylbilane <=> Uroporphyrinogen III + H2O (R03165, EC 4.2.1.75). Catalysed by uroporphyrinogen-III synthase: hemD (LMOSLCC2755_1563); uroporphyrinogen III methyltransferase / synthase: cobA (LMOSLCC2755_1193).
Step 6: Uroporphyrinogen III => Coproporphyrinogen III. Uroporphyrinogen III <=> Coproporphyrinogen III + 4 CO2 (R03197, EC 4.1.1.37). Catalysed by uroporphyrinogen decarboxylase: hemE (LMOSLCC2755_2280).
Step 7: Coproporphyrinogen III => Coproporphyrin III. Coproporphyrinogen III + 3 Oxygen <=> Coproporphyrin III + 3 Hydrogen peroxide (R04178, EC 1.3.3.15). Catalysed by protoporphyrinogen/coproporphyrinogen III oxidase: hemG (LMOSLCC2755_0883).
Step 8: Coproporphyrin III => Fe-coproporphyrin III. Fe-coproporphyrin III + 2 H+ <=> Coproporphyrin III + Fe2+ (R11329, EC 4.99.1.9). Catalysed by protoporphyrin/coproporphyrin ferrochelatase: hemH (LMOSLCC2755_2279).
Step 9: Fe-coproporphyrin III => Heme. Fe-coproporphyrin III + 2 Hydrogen peroxide <=> Heme + 2 CO2 + 4 H2O (R11522, EC 1.3.98.5). Catalysed by hydrogen peroxide-dependent heme synthase: LMOSLCC2755_2177.

Reaction sequence 3
Step 1: UMP <=> UDP. ATP + UMP <=> ADP + UDP (R00158, EC 2.7.4.22). Catalysed by uridylate kinase: pyrH (LMOSLCC2755_1315).
Step 2: UDP <=> UTP. ATP + UDP <=> ADP + UTP (R00156, EC 2.7.4.6). Catalysed by nucleoside-diphosphate kinase: ndk (LMOSLCC2755_1989).
Step 3: UTP => CTP. ATP + UTP + Ammonia <=> ADP + Orthophosphate + CTP (R00571, EC 6.3.4.2). Catalysed by CTP synthase: pyrG (LMOSLCC2755_2565). Alternatively: ATP + UTP + L-Glutamine + H2O <=> ADP + Orthophosphate + CTP + L-Glutamate (R00573, EC 6.3.4.2). Catalysed by CTP synthase: pyrG.
Step 4: CTP <=> CDP. ATP + CDP <=> ADP + CTP (R00570, EC 2.7.4.6). Catalysed by nucleoside-diphosphate kinase: ndk.

Reaction sequence 4
Step 1: L-Aspartate => Iminoaspartate. L-Aspartate + Oxygen <=> Iminoaspartate + Hydrogen peroxide (R00481, EC 1.4.3.16). Catalysed by L-aspartate oxidase: nadB (LMOSLCC2755_2076).
Step 2: Iminoaspartate => Quinolinate. Quinolinate + 2 H2O + Orthophosphate <=> Iminoaspartate + Glycerone phosphate (R04292, EC 2.5.1.72). Catalysed by quinolinate synthase: nadA (LMOSLCC2755_2078).
Step 3: Quinolinate => Nicotinate D-ribonucleotide. Nicotinate D-ribonucleotide + Diphosphate + CO2 <=> Quinolinate + 5-Phospho-alpha-D-ribose 1-diphosphate (R03348, EC 2.4.2.19). Catalysed by nicotinate-nucleotide pyrophosphorylase (carboxylating): nadC (LMOSLCC2755_2077).
Step 4: Nicotinate D-ribonucleotide => Deamino-NAD+. ATP + Nicotinate D-ribonucleotide <=> Diphosphate + Deamino-NAD+ (R03005, EC 2.7.7.18). Catalysed by nicotinate-nucleotide adenylyltransferase: nadD (LMOSLCC2755_1494).
Step 5: Deamino-NAD+ => NAD+. ATP + Deamino-NAD+ + Ammonia <=> AMP + Diphosphate + NAD+ (R00189, EC 6.3.1.5). Catalysed by NAD+ synthase: nadE (LMOSLCC2755_1091).

Reaction sequence 5
Step 1: L-Valine <=> 3-Methyl-2-oxobutanoic acid. L-Valine + 2-Oxoglutarate <=> 3-Methyl-2-oxobutanoic acid + L-Glutamate (R01214, EC 2.6.1.42). Catalysed by branched-chain amino acid aminotransferase: ilvE (LMOSLCC2755_0980).
Step 2: 3-Methyl-2-oxobutanoic acid => 2-Dehydropantoate. 5,10-Methylenetetrahydrofolate + 3-Methyl-2-oxobutanoic acid + H2O <=> Tetrahydrofolate + 2-Dehydropantoate (R01226, EC 2.1.2.11). Catalysed by 3-methyl-2-oxobutanoate hydroxymethyltransferase: panB (LMOSLCC2755_1962).
Step 3: 2-Dehydropantoate => (R)-Pantoate. (R)-Pantoate + NADP+ <=> 2-Dehydropantoate + NADPH + H+ (R02472, EC 1.1.1.169). Catalysed by 2-dehydropantoate 2-reductase: panE (LMOSLCC2755_2107).
Step 4: New starting compound: L-Aspartate => beta-Alanine. L-Aspartate <=> beta-Alanine + CO2 (R00489, EC 4.1.1.11). Catalysed by aspartate 1-decarboxylase: panD (LMOSLCC2755_1960).
Step 5: (R)-Pantoate + beta-Alanine => Pantothenate. ATP + (R)-Pantoate + beta-Alanine <=> AMP + Diphosphate + Pantothenate (R02473, EC 6.3.2.1). Catalysed by pantoate--beta-alanine ligase: panC (LMOSLCC2755_1961).

Reaction sequence 6
Step 1: Pantothenate => D-4'-Phosphopantothenate. ATP + Pantothenate <=> ADP + D-4'-Phosphopantothenate (R03018, EC 2.7.1.33). Catalysed by type I pantothenate kinase: coaA (LMOSLCC2755_0923); type III pantothenate kinase: LMOSLCC2755_0219.
Step 2: D-4'-Phosphopantothenate => (R)-4'-Phosphopantothenoyl-L-cysteine. CTP + D-4'-Phosphopantothenate + L-Cysteine <=> CMP + Diphosphate + (R)-4'-Phosphopantothenoyl-L-cysteine (R04231, EC 6.3.2.5). Catalysed by phosphopantothenoylcysteine decarboxylase / phosphopantothenate---cysteine ligase: coaBC (LMOSLCC2755_1886).
Step 3: (R)-4'-Phosphopantothenoyl-L-cysteine => Pantetheine 4'-phosphate. (R)-4'-Phosphopantothenoyl-L-cysteine <=> Pantetheine 4'-phosphate + CO2 (R03269, EC 4.1.1.36). Catalysed by phosphopantothenoylcysteine decarboxylase / phosphopantothenate---cysteine ligase: coaBC.
Step 4: Pantetheine 4'-phosphate => Dephospho-CoA. ATP + Pantetheine 4'-phosphate <=> Diphosphate + Dephospho-CoA (R03035, EC 2.7.7.3). Catalysed by pantetheine-phosphate adenylyltransferase: coaD (LMOSLCC2755_2114).
Step 5: Dephospho-CoA => CoA. ATP + Dephospho-CoA <=> ADP + CoA (R00130, EC 2.7.1.24). Catalysed by dephospho-CoA kinase: coaE (LMOSLCC2755_1571).

Reaction sequence 7
Step 1: GTP => (8S)-3',8-Cyclo-7,8-dihydroguanosine 5'-triphosphate. GTP + S-Adenosyl-L-methionine + Reduced acceptor <=> (8S)-3',8-Cyclo-7,8-dihydroguanosine 5'-triphosphate + 5'-Deoxyadenosine + L-Methionine + Acceptor (R09394, EC 4.1.99.22). Catalysed by GTP 3',8-cyclase: moaA (LMOSLCC2755_1049).
Step 2: (8S)-3',8-Cyclo-7,8-dihydroguanosine 5'-triphosphate => Precursor Z. (8S)-3',8-Cyclo-7,8-dihydroguanosine 5'-triphosphate + H2O <=> Precursor Z + Diphosphate (R11372, EC 4.6.1.17). Catalysed by cyclic pyranopterin monophosphate synthase: moaC (LMOSLCC2755_1048).
Step 3: Precursor Z => Molybdopterin. Precursor Z + 2 Thiocarboxy-[sulfur-carrier protein] <=> Molybdopterin + 2 Sulfur-carrier protein (R09395, EC 2.8.1.12). Catalysed by molybdopterin synthase catalytic subunit: moaE (LMOSLCC2755_1046).
Step 4: Molybdopterin => Adenylated molybdopterin. ATP + Molybdopterin <=> Diphosphate + Adenylated molybdopterin (R09726, EC 2.7.7.75). Catalysed by molybdopterin adenylyltransferase: moaB (LMOSLCC2755_1050).
Step 5: Adenylated molybdopterin => Molybdoenzyme molybdenum cofactor. Adenylated molybdopterin + Molybdate <=> Molybdoenzyme molybdenum cofactor + AMP + H2O (R09735, EC 2.10.1.1). Catalysed by molybdopterin molybdotransferase: moeA (LMOSLCC2755_1044).

Reaction sequence 8
Step 1: IMP => N6-(1,2-Dicarboxyethyl)-AMP. GTP + IMP + L-Aspartate <=> GDP + Orthophosphate + N6-(1,2-Dicarboxyethyl)-AMP (R01135, EC 6.3.4.4). Catalysed by adenylosuccinate synthase: purA (LMOSLCC2755_0061).
Step 2: N6-(1,2-Dicarboxyethyl)-AMP => AMP. N6-(1,2-Dicarboxyethyl)-AMP <=> Fumarate + AMP (R01083, EC 4.3.2.2). Catalysed by adenylosuccinate lyase: purB (LMOSLCC2755_1831).
Step 3: AMP => ADP. ATP + AMP <=> 2 ADP (R00127, EC 2.7.4.3). Catalysed by adenylate kinase: adk (LMOSLCC2755_2624).
Step 4: ADP => ATP. ATP + NDP <=> ADP + Nucleoside triphosphate (R00331, EC 2.7.4.6). Catalysed by nucleoside-diphosphate kinase: ndk.

Reaction sequence 9
Step 1: Tetrahydrofolate => 5,10-Methylenetetrahydrofolate. 5,10-Methylenetetrahydrofolate + Glycine + H2O <=> Tetrahydrofolate + L-Serine (R00945, EC 2.1.2.1). Catalysed by glycine hydroxymethyltransferase: glyA (LMOSLCC2755_2545).
Step 2: 5,10-Methylenetetrahydrofolate <=> 5,10-Methenyltetrahydrofolate. 5,10-Methylenetetrahydrofolate + NADP+ <=> 5,10-Methenyltetrahydrofolate + NADPH (R01220, EC 1.5.1.5). Catalysed by methylenetetrahydrofolate dehydrogenase (NADP+) / methenyltetrahydrofolate cyclohydrolase: folD (LMOSLCC2755_1362).
Step 3: 5,10-Methenyltetrahydrofolate <=> 10-Formyltetrahydrofolate. 5,10-Methenyltetrahydrofolate + H2O <=> 10-Formyltetrahydrofolate + H+ (R01655, EC 3.5.4.9). Catalysed by methylenetetrahydrofolate dehydrogenase (NADP+) / methenyltetrahydrofolate cyclohydrolase: folD.
Step 4: 10-Formyltetrahydrofolate => Tetrahydrofolate. Tetrahydrofolate + Formate + ATP <=> ADP + Orthophosphate + 10-Formyltetrahydrofolate (R00943, EC 6.3.4.3). Catalysed by formate--tetrahydrofolate ligase: fhs (LMOSLCC2755_1937).

Reaction sequence 10 (genes listed for only part of it)
Step 1: Uroporphyrinogen III => Precorrin 2. 2 S-Adenosyl-L-methionine + Uroporphyrinogen III <=> 2 S-Adenosyl-L-homocysteine + Precorrin 2 (R03194, EC 2.1.1.107). Catalysed by uroporphyrinogen III methyltransferase / synthase: cobA.
Step 2: Precorrin 2 => Sirohydrochlorin. Precorrin 2 + NAD+ <=> Sirohydrochlorin + NADH + H+ (R03947, EC 1.3.1.76). Catalysed by precorrin-2 dehydrogenase: LMOSLCC2755_1133.
Step 3: Sirohydrochlorin => Cobalt-sirohydrochlorin. Sirohydrochlorin + Cobalt ion <=> Cobalt-sirohydrochlorin + 2 H+ (R05807, EC 4.99.1.3). Catalysed by sirohydrochlorin cobaltochelatase: cbiK (LMOSLCC2755_1194).
Step 4: Cobalt-sirohydrochlorin => Cobalt-factor III. Cobalt-sirohydrochlorin + S-Adenosyl-L-methionine <=> Cobalt-factor III + S-Adenosyl-L-homocysteine (R05808, EC 2.1.1.151). Catalysed by precorrin-2/cobalt-factor-2 C20-methyltransferase: cbiL (LMOSLCC2755_1195).
Step 5: Cobalt-factor III => Cobalt-precorrin 4. S-Adenosyl-L-methionine + Cobalt-factor III + Reduced acceptor <=> S-Adenosyl-L-homocysteine + Cobalt-precorrin 4 + Acceptor (R11580, EC 2.1.1.272). Catalysed by precorrin-3B C17-methyltransferase / cobalt-factor III methyltransferase: cbiH (LMOSLCC2755_1191).
Step 6: Cobalt-precorrin 4 => Cobalt-precorrin 5A. Cobalt-precorrin 4 + S-Adenosyl-L-methionine <=> Cobalt-precorrin 5A + S-Adenosyl-L-homocysteine (R05810, EC 2.1.1.271). Catalysed by precorrin-4/cobalt-precorrin-4 C11-methyltransferase: cbiF (LMOSLCC2755_1190).
Step 7: Cobalt-precorrin 5A => Cobalt-precorrin 5B. Reaction R07772. No gene is listed for this step.
Step 8: Cobalt-precorrin 5B => Cobalt-precorrin 6. Cobalt-precorrin 5B + S-Adenosyl-L-methionine <=> Cobalt-precorrin 6 + S-Adenosyl-L-homocysteine (R07773, EC 2.1.1.195). Catalysed by cobalt-precorrin-5B (C1)-methyltransferase: cbiD (LMOSLCC2755_1187).
Step 9: Cobalt-precorrin 6 => Cobalt-dihydro-precorrin 6. Cobalt-precorrin 6 + NADH + H+ <=> Cobalt-dihydro-precorrin 6 + NAD+ (R05812, EC 1.3.1.106). Catalysed by precorrin-6A/cobalt-precorrin-6A reductase: cbiJ (LMOSLCC2755_1192).
Step 10: Cobalt-dihydro-precorrin 6 => Cobalt-precorrin 7. Cobalt-dihydro-precorrin 6 + S-Adenosyl-L-methionine <=> Cobalt-precorrin 7 + S-Adenosyl-L-homocysteine + CO2 (R07774, EC 2.1.1.196). Catalysed by cobalt-precorrin-6B (C15)-methyltransferase: cbiT (LMOSLCC2755_1189).
Step 11: Cobalt-precorrin 7 => Cobalt-precorrin 8. Cobalt-precorrin 7 + S-Adenosyl-L-methionine <=> Cobalt-precorrin 8 + S-Adenosyl-L-homocysteine (R07775, EC 2.1.1.289). Catalysed by cobalt-precorrin-7 (C5)-methyltransferase: cbiE (LMOSLCC2755_1188).
Step 12: Cobalt-precorrin 8 <=> Cobyrinate (R05814, EC 5.4.99.60). Catalysed by precorrin-8X/cobalt-precorrin-8 methylmutase: cobH (LMOSLCC2755_1186).
Step 13: Cobyrinate => Cob(II)yrinate a,c diamide. Cobyrinate + 2 L-Glutamine + 2 ATP + 2 H2O <=> Cob(II)yrinate a,c diamide + 2 L-Glutamate + 2 ADP + 2 Orthophosphate (R05815, EC 6.3.5.11). Catalysed by cobyrinic acid a,c-diamide synthase: cobB (LMOSLCC2755_1184).

Reaction sequence 11
Step 1: L-Glutamate => L-Glutamyl-tRNA(Glu). tRNA(Glu) + L-Glutamate + ATP <=> L-Glutamyl-tRNA(Glu) + Diphosphate + AMP (R05578, EC 6.1.1.24). Catalysed by nondiscriminating glutamyl-tRNA synthetase: gltX (LMOSLCC2755_0235).
Step 2: L-Glutamyl-tRNA(Glu) => (S)-4-Amino-5-oxopentanoate. Reaction R04109 (hemA), as in step 1 of reaction sequence 2.
Step 3: (S)-4-Amino-5-oxopentanoate => 5-Aminolevulinate. Reaction R02272 (hemL, gsaB), as in step 2 of reaction sequence 2.
Step 4: 5-Aminolevulinate => Porphobilinogen. Reaction R00036 (hemB), as in step 3 of reaction sequence 2.
Step 5: Porphobilinogen => Hydroxymethylbilane. Reaction R00084 (hemC), as in step 4 of reaction sequence 2.
Step 6: Hydroxymethylbilane => Uroporphyrinogen III. Reaction R03165 (hemD, cobA), as in step 5 of reaction sequence 2.
Step 7: Uroporphyrinogen III => Coproporphyrinogen III. Reaction R03197 (hemE), as in step 6 of reaction sequence 2.
Step 8: Coproporphyrinogen III => Protoporphyrinogen IX. Coproporphyrinogen III + 2 S-Adenosyl-L-methionine <=> Protoporphyrinogen IX + 2 CO2 + 2 L-Methionine + 2 5'-Deoxyadenosine (R06895, EC 1.3.98.3). Catalysed by oxygen-independent coproporphyrinogen III oxidase: hemN (LMOSLCC2755_1481).
Step 9: Protoporphyrinogen IX => Protoporphyrin. Protoporphyrinogen IX + 3 Oxygen <=> Protoporphyrin + 3 Hydrogen peroxide (R03222, EC 1.3.3.4). Catalysed by protoporphyrinogen/coproporphyrinogen III oxidase: hemG.
Step 10: Protoporphyrin => Heme. Protoporphyrin + Fe2+ <=> Heme + 2 H+ (R00310, EC 4.98.1.1). Catalysed by protoporphyrin/coproporphyrin ferrochelatase: hemH.

Reaction sequence 12 (genes listed for only part of it)
Step 1: Cob(II)yrinate a,c diamide => Adenosyl cobyrinate a,c diamide. 2 ATP + 2 Cob(II)yrinate a,c diamide + [Reduced NADPH---hemoprotein reductase] <=> 2 Triphosphate + 2 Adenosyl cobyrinate a,c diamide + [Oxidized NADPH---hemoprotein reductase] (R12184, EC 2.5.1.17). Catalysed by cob(I)alamin adenosyltransferase: LMOSLCC2755_1201.
Step 2: Adenosyl cobyrinate a,c diamide => Adenosyl cobyrinate hexaamide. Adenosyl cobyrinate a,c diamide + 4 L-Glutamine + 4 ATP + 4 H2O <=> Adenosyl cobyrinate hexaamide + 4 L-Glutamate + 4 Orthophosphate + 4 ADP (R05225, EC 6.3.5.10). Catalysed by adenosylcobyric acid synthase: cobQ (LMOSLCC2755_1200).
Step 3: Adenosyl cobyrinate hexaamide => Adenosyl cobinamide. ATP + Adenosyl cobyrinate hexaamide + (R)-1-Aminopropan-2-ol <=> ADP + Orthophosphate + Adenosyl cobinamide (R07302, EC 6.3.1.10). Catalysed by adenosylcobinamide-phosphate synthase: cobD (LMOSLCC2755_1185).
Step 4: Adenosyl cobinamide => Adenosyl cobinamide phosphate. Adenosyl cobinamide + ATP <=> Adenosyl cobinamide phosphate + ADP (R05221, EC 2.7.1.156). Catalysed by adenosylcobinamide kinase / adenosylcobinamide-phosphate guanylyltransferase: cobU (LMOSLCC2755_1139). Alternatively: Adenosyl cobinamide + GTP <=> Adenosyl cobinamide phosphate + GDP (R06558, EC 2.7.1.156). Catalysed by adenosylcobinamide kinase / adenosylcobinamide-phosphate guanylyltransferase: cobU.
- Alternative to steps 3-4: Adenosyl cobyrinate hexaamide => Adenosyl cobinamide phosphate. Adenosyl cobyrinate hexaamide + D-1-Aminopropan-2-ol O-phosphate + ATP <=> Adenosyl cobinamide phosphate + ADP + Orthophosphate (R06529, EC 6.3.1.10). Catalysed by adenosylcobinamide-phosphate synthase: cobD.
Step 5: Adenosyl cobinamide phosphate => Adenosine-GDP-cobinamide. Adenosyl cobinamide phosphate + GTP <=> Adenosine-GDP-cobinamide + Diphosphate (R05222, EC 2.7.7.62). Catalysed by adenosylcobinamide kinase / adenosylcobinamide-phosphate guanylyltransferase: cobU.
Step 6: New starting compound: Dimethylbenzimidazole => N1-(5-Phospho-alpha-D-ribosyl)-5,6-dimethylbenzimidazole. Reaction R04148. No gene is listed for this step.

Name of this pathway: Biosynthesis of cofactors - Listeria monocytogenes SLCC2755 (serotype 1/2b)
KEGG pathway lmw01240
Class: Pathway map
